pyrimidine deoxyribonucleotides de novo biosynthesis III in Serinicoccus marinus
Subsystem of Serinicoccus-marinus (paromita98/RECONSTRUCTION-OF-GENOME-SCALE-METABOLIC-MODEL), a genome-scale metabolic model of Serinicoccus marinus. It holds 35 reactions and 4 genes.

1. ATP phosphohydrolase (protein-secreting) (rxn00062_c0), EC 7.1.2.2, 3.6.3.14
   H2O + ATP → Phosphate + H+ + ADP  (cytosol)
   Genes: (NZ_CP043808_1_647474_649036 and NZ_CP043808_1_650103_651554) or NZ_CP043808_1_1488991_1490535
   KEGG R00086; MetaNetX MNXR96131

2. NAD+ phosphohydrolase (rxn00076_c0), EC 3.6.1.22
   H2O + NAD → 2 H+ + AMP + Nicotinamide ribonucleotide  (cytosol)
   KEGG R00103; MetaNetX MNXR101861

3. ATP:2'-deoxy-5-hydroxymethylcytidine-5'-diphosphate phosphotransferase (rxn00107_c0), EC 2.7.4.6
   ATP + 2'-Deoxy-5-hydroxymethylcytidine-5'-diphosphate ⇌ ADP + 2'-Deoxy-5-hydroxymethylcytidine-5'-triphosphate  (cytosol)
   KEGG R00139; MetaNetX MNXR106405

4. ATP:UDP phosphotransferase (rxn00117_c0), EC 2.7.4.6
   ATP + UDP ⇌ ADP + UTP  (cytosol)
   KEGG R00156; MetaNetX MNXR101935

5. Uridine triphosphate pyrophosphohydrolase (rxn00463_c0), EC 3.6.1.9, 3.6.1.19
   H2O + UTP → PPi + 2 H+ + UMP  (cytosol)
   KEGG R00662; MetaNetX MNXR102055

6. FAD nucleotidohydrolase (rxn00121_c0), EC 3.6.1.9, 3.6.1.19
   H2O + FAD → 2 H+ + AMP + FMN  (cytosol)
   KEGG R00160; MetaNetX MNXR99209

7. UDP-glucose glucophosphohydrolase (rxn00212_c0), EC 3.6.1.9, 3.6.1.19
   H2O + UDP-glucose → 2 H+ + UMP + Glucose-1-phosphate  (cytosol)
   MetaNetX MNXR105070

8. ATP:GDP phosphotransferase (rxn00237_c0), EC 2.7.4.6
   ATP + GDP ⇌ ADP + GTP  (cytosol)
   KEGG R00330; MetaNetX MNXR96119

9. ATP:nucleoside-diphosphate phosphotransferase (rxn00238_c0), EC 2.7.4.6
   ATP + NDP ⇌ ADP + NTP  (cytosol)
   KEGG R00331; MetaNetX MNXR106478

10. GTP diphosphohydrolase (diphosphate-forming) (rxn00301_c0), EC 3.6.1.9, 3.6.1.19
   H2O + GTP → PPi + 2 H+ + GMP  (cytosol)
   KEGG R00426; MetaNetX MNXR102052

11. 3'-phosphoadenylyl-sulfate sulfohydrolase (rxn00359_c0), EC 3.6.1.9, 3.6.1.19
   H2O + 3-phosphoadenylylsulfate → 2 H+ + Adenosine 3-5-bisphosphate + Sulfate  (cytosol)
   KEGG R00507; MetaNetX MNXR102378

12. ATP:CDP phosphotransferase (rxn00409_c0), EC 2.7.4.6
   ATP + CDP ⇌ ADP + CTP  (cytosol)
   KEGG R00570; MetaNetX MNXR101936

13. ATP:IDP phosphotransferase (rxn00515_c0), EC 2.7.4.6
   ATP + IDP ⇌ ADP + ITP  (cytosol)
   KEGG R00722; MetaNetX MNXR101941

14. Inosine 5'-triphosphate pyrophosphohydrolase (rxn00514_c0), EC 3.6.1.9, 3.6.1.19
   H2O + ITP → PPi + 2 H+ + IMP  (cytosol)
   KEGG R00720; MetaNetX MNXR102056

15. ATP:dTMP phosphotransferase (rxn01513_c0), EC 2.7.4.12, 2.7.4.13, 2.7.4.9
   H+ + ATP + dTMP ⇌ ADP + dTDP  (cytosol)
   KEGG R02094; MetaNetX MNXR97804

16. ATP:dTDP phosphotransferase (rxn01512_c0), EC 2.7.4.6
   ATP + dTDP ⇌ ADP + TTP  (cytosol)
   KEGG R02093; MetaNetX MNXR101937

17. XTP pyrophosphohydrolase (rxn01962_c0), EC 3.6.1.9, 3.6.1.19
   H2O + XTP → PPi + 2 H+ + XMP  (cytosol)
   KEGG R02720; MetaNetX MNXR102051

18. Deamino-NAD+ nucleotidohydrolase (rxn02154_c0), EC 3.6.1.22
   H2O + Deamido-NAD → 2 H+ + AMP + Nicotinate ribonucleotide  (cytosol)
   KEGG R03004; MetaNetX MNXR97624

19. Dephospho-CoA nucleotidohydrolase (rxn02176_c0), EC 3.6.1.9, 3.6.1.19
   H2O + Dephospho-CoA → 2 H+ + AMP + Phosphopantetheine  (cytosol)
   KEGG R03036; MetaNetX MNXR97763

20. ATP:dIDP phosphotransferase (rxn02517_c0), EC 2.7.4.6
   ATP + dIDP ⇌ ADP + dITP  (cytosol)
   KEGG R03530; MetaNetX MNXR101934

21. 2'-Deoxyinosine-5'-triphosphate pyrophosphohydrolase (rxn02518_c0), EC 3.6.1.9, 3.6.1.19
   H2O + dITP → PPi + 2 H+ + dIMP  (cytosol)
   KEGG R03531; MetaNetX MNXR102050

22. Dinucleotide nucleotidohydrolase (rxn05763_c0), EC 3.6.1.9, 3.6.1.19
   H2O + Dinucleotide → 2 Mononucleotide  (cytosol)
   KEGG R00056; MetaNetX MNXR106363

23. inosine triphosphate pyrophosphatase (rxn11771_c0), EC 3.6.1.9, 3.6.1.19
   H2O + 6-Thioinosine-5'-triphosphate → PPi + H+ + 6-Thioinosine 5'-monophosphate  (cytosol)
   KEGG R08243; MetaNetX MNXR111800

24. ATP:dADP phosphotransferase (rxn00839_c0), EC 2.7.4.6
   ATP + dADP ⇌ ADP + dATP  (cytosol)
   KEGG R01137; MetaNetX MNXR101940

25. 2'-Deoxyguanosine 5'-triphosphate diphosphohydrolase (rxn01351_c0), EC 3.6.1.9, 3.6.1.19
   H2O + dGTP → PPi + 2 H+ + dGMP  (cytosol)
   KEGG R01855; MetaNetX MNXR102049

26. ATP:dGDP phosphotransferase (rxn01353_c0), EC 2.7.4.6
   ATP + dGDP ⇌ ADP + dGTP  (cytosol)
   KEGG R01857; MetaNetX MNXR96118

27. ATP:dUMP phosphotransferase (rxn01517_c0), EC 2.7.4.12, 2.7.4.13, 2.7.4.9
   H+ + ATP + dUMP ⇌ ADP + dUDP  (cytosol)
   KEGG R02098; MetaNetX MNXR105160

28. ATP:dUDP phosphotransferase (rxn01678_c0), EC 2.7.4.6
   ATP + dUDP ⇌ ADP + dUTP  (cytosol)
   KEGG R02331; MetaNetX MNXR101938

29. dUTP nucleotidohydrolase (rxn01519_c0), EC 3.6.1.9, 3.6.1.19
   H2O + dUTP → PPi + 2 H+ + dUMP  (cytosol)
   KEGG R02100; MetaNetX MNXR97822

30. ATP:dCDP phosphotransferase (rxn01673_c0), EC 2.7.4.6
   ATP + dCDP ⇌ ADP + dCTP  (cytosol)
   KEGG R02326; MetaNetX MNXR101939

31. 2'-Deoxyadenosine 5'-diphosphate:oxidized-thioredoxin 2'-oxidoreductase (rxn05231_c0), EC 1.17.4.1
   ADP + trdrd → H2O + dADP + trdox  (cytosol)
   Genes: NZ_CP043808_1_1506321_1504006
   KEGG R02017; MetaNetX MNXR104060

32. 2'-Deoxyribonucleoside diphosphate:oxidized-thioredoxin 2'-oxidoreductase (rxn06641_c0), EC 1.17.4.1
   H2O + trdox + 2'-Deoxyribonucleoside diphosphate ⇌ trdrd + Ribonucleoside diphosphate  (cytosol)
   Genes: NZ_CP043808_1_1506321_1504006
   KEGG R04294; MetaNetX MNXR108790

33. 2'-Deoxyguanosine 5'-diphosphate:oxidized-thioredoxin 2'-oxidoreductase (rxn05233_c0), EC 1.17.4.1
   GDP + trdrd → H2O + dGDP + trdox  (cytosol)
   Genes: NZ_CP043808_1_1506321_1504006
   KEGG R02019; MetaNetX MNXR104062

34. 2'-Deoxyuridine 5'-diphosphate:oxidized-thioredoxin 2'-oxidoreductase (rxn06075_c0), EC 1.17.4.1
   UDP + trdrd → H2O + dUDP + trdox  (cytosol)
   Genes: NZ_CP043808_1_1506321_1504006
   KEGG R02018; MetaNetX MNXR104066

35. 2'-Deoxycytidine diphosphate:oxidized-thioredoxin 2'-oxidoreductase (rxn06076_c0), EC 1.17.4.1
   CDP + trdrd → H2O + dCDP + trdox  (cytosol)
   Genes: NZ_CP043808_1_1506321_1504006
   KEGG R02024; MetaNetX MNXR104064

Genes: NZ_CP043808_1_647474_649036, NZ_CP043808_1_650103_651554, NZ_CP043808_1_1488991_1490535, NZ_CP043808_1_1506321_1504006